# Phospholipid Biosynthesis CL(14:0/16:0/19:0cycw7/14:0) (SMP0604560)

Organism: Escherichia coli IHE3034
Category: Metabolite Pathway / Metabolic

## Summary
Phospholipids are membrane components in E. coli. The major phospholipids of E. coli are phosphatidylethanolamine, phosphatidylglycerol, and cardiolipin. All phospholipids contain sn-glycerol-3-phosphate esterified with fatty acids at the sn-1 and sn-2 positions. The reaction starts from a glycerone phosphate (dihydroxyacetone phosphate) produced in glycolysis. The glycerone phosphate is transformed into an sn-glycerol 3-phosphate (glycerol 3 phosphate) by NADPH-driven glycerol-3-phosphate dehydrogenase. sn-Glycerol 3-phosphate is transformed to a 1-acyl-sn-glycerol 3-phosphate (lysophosphatidic acid). This can be achieved by an sn-glycerol-3-phosphate acyltransferase that interacts either with a long-chain acyl-CoA or with an acyl-[acp]. The 1-acyl-sn-glycerol 3-phosphate is transformed into a 1,2-diacyl-sn-glycerol 3-phosphate (phosphatidic acid) through a 1-acylglycerol-3-phosphate O-acyltransferase. This compound is then converted into a CPD-diacylglycerol through a CTP phosphatidate cytididyltransferase. CPD-diacylglycerol can be transformed either into an L-1-phosphatidylserine or an L-1-phosphatidylglycerol-phosphate through a phosphatidylserine synthase or a phosphatidylglycerophosphate synthase, respectively. The L-1-phosphatidylserine transforms into L-1-phosphatidylethanolamine through a phosphatidylserine decarboxylase. On the other hand, L-1-phosphatidylglycerol-phosphate gets transformed into an L-1-phosphatidyl-glycerol through a phosphatidylglycerophosphatase. These 2 products combine to produce a cardiolipin and an ethanolamine. The L-1 phosphatidyl-glycerol can also interact with cardiolipin synthase resulting in a glycerol and a cardiolipin.

## References
PMID 8041620, PMID 9278503, PMID 16738553, PMID 10074094, PMID 6251087, PMID 6997313, PMID 1557036, PMID 2995358, PMID 2002065, PMID 9205837, PMID 3042771, PMID 7610040, PMID 3003065, PMID 8195097, PMID 9097040, PMID 2846511, PMID 8940025